Ascorbate and aldarate metabolism in Arcobacter nitrofigilis DSM 7299
Subsystem of KBase model GCF_000092245.1, a genome-scale metabolic model of Arcobacter nitrofigilis DSM 7299. It holds 3 reactions and 2 genes.
The model file names no subsystems; reactions are grouped by the subsystem or pathway that their identifiers have in BiGG, VMH, KEGG or MetaCyc, so a group may be only a fragment of its pathway.

1. galactarate hydro-lyase (5-dehydro-4-deoxy-D-glucarate-forming) (rxn03887_c0), EC 4.2.1.42
   D-Mucic acid → H2O + 5-Dehydro-4-deoxy-D-glucarate  (cytosol)
   Genes: ARNIT_RS05165

2. D-glucarate hydro-lyase (rxn07845_c0), EC 4.2.1.40
   D-Glucarate → H2O + 2-Dehydro-3-deoxy-D-glucarate  (cytosol)
   Genes: ARNIT_RS05125

3. D-Glucarate hydro-lyase (rxn01989_c0), EC 4.2.1.40
   D-Glucarate → H2O + 5-Dehydro-4-deoxy-D-glucarate  (cytosol)
   Genes: ARNIT_RS05125